AGORA2 Photobacterium sp SKA34: Peptide metabolism
Organism: Photobacterium sp SKA34
18 reactions and 6 genes.
Reactions are grouped by the subsystem they have in other AGORA2 strains.

- L-alanyl-L-aspartate + H2O ⇌ L-alanine + L-aspartate in the cytoplasm. Hydrolysis of L-alanyl-L-aspartate (EC 3.4.11.23), encoded by Photobacterium_sp_SKA34__.RAST.CDS.466 or Photobacterium_sp_SKA34__.RAST.CDS.1309 or Photobacterium_sp_SKA34__.RAST.CDS.2304 or Photobacterium_sp_SKA34__.RAST.CDS.894 or Photobacterium_sp_SKA34__.RAST.CDS.1563 or Photobacterium_sp_SKA34__.RAST.CDS.1564.
- L-alanyl-L-glutamine + H2O ⇌ L-alanine + L-glutamine in the cytoplasm. Hydrolysis of L-alanyl-L-glutamine (EC 3.4.11.23), encoded by Photobacterium_sp_SKA34__.RAST.CDS.466 or Photobacterium_sp_SKA34__.RAST.CDS.1309 or Photobacterium_sp_SKA34__.RAST.CDS.2304 or Photobacterium_sp_SKA34__.RAST.CDS.894 or Photobacterium_sp_SKA34__.RAST.CDS.1563 or Photobacterium_sp_SKA34__.RAST.CDS.1564.
- L-alanyl-L-glutamate + H2O ⇌ L-alanine + L-glutamate in the cytoplasm. Hydrolysis of L-alanyl-L-glutamate (EC 3.4.11.23), encoded by Photobacterium_sp_SKA34__.RAST.CDS.466 or Photobacterium_sp_SKA34__.RAST.CDS.1309 or Photobacterium_sp_SKA34__.RAST.CDS.2304 or Photobacterium_sp_SKA34__.RAST.CDS.894 or Photobacterium_sp_SKA34__.RAST.CDS.1564 or Photobacterium_sp_SKA34__.RAST.CDS.1563.
- L-alanylglycine + H2O ⇌ L-alanine + Glycine in the cytoplasm. Hydrolysis of L-alanylglycine (EC 3.4.11.23), encoded by Photobacterium_sp_SKA34__.RAST.CDS.466 or Photobacterium_sp_SKA34__.RAST.CDS.1309 or Photobacterium_sp_SKA34__.RAST.CDS.2304 or Photobacterium_sp_SKA34__.RAST.CDS.894 or Photobacterium_sp_SKA34__.RAST.CDS.1564 or Photobacterium_sp_SKA34__.RAST.CDS.1563.
- L-alanyl-L-histidine + H2O ⇌ L-alanine + L-histidine in the cytoplasm. Hydrolysis of L-alanyl-L-histidine (EC 3.4.11.23), encoded by Photobacterium_sp_SKA34__.RAST.CDS.466 or Photobacterium_sp_SKA34__.RAST.CDS.1309 or Photobacterium_sp_SKA34__.RAST.CDS.2304 or Photobacterium_sp_SKA34__.RAST.CDS.894 or Photobacterium_sp_SKA34__.RAST.CDS.1564 or Photobacterium_sp_SKA34__.RAST.CDS.1563.
- L-alanyl-L-leucine + H2O ⇌ L-alanine + L-leucine in the cytoplasm. Hydrolysis of L-alanyl-L-leucine (EC 3.4.11.23), encoded by Photobacterium_sp_SKA34__.RAST.CDS.466 or Photobacterium_sp_SKA34__.RAST.CDS.1309 or Photobacterium_sp_SKA34__.RAST.CDS.2304 or Photobacterium_sp_SKA34__.RAST.CDS.894 or Photobacterium_sp_SKA34__.RAST.CDS.1564 or Photobacterium_sp_SKA34__.RAST.CDS.1563.
- L-alanyl-L-threonine + H2O ⇌ L-alanine + L-threonine in the cytoplasm. Hydrolysis of L-alanyl-L-threonine (EC 3.4.11.23), encoded by Photobacterium_sp_SKA34__.RAST.CDS.466 or Photobacterium_sp_SKA34__.RAST.CDS.1309 or Photobacterium_sp_SKA34__.RAST.CDS.2304 or Photobacterium_sp_SKA34__.RAST.CDS.894 or Photobacterium_sp_SKA34__.RAST.CDS.1564 or Photobacterium_sp_SKA34__.RAST.CDS.1563.
- H2O + L-methionyl-L-alanine ⇌ L-alanine + L-methionine in the cytoplasm. Hydrolysis of L-methionyl-L-alanine (EC 3.4.11.23), encoded by Photobacterium_sp_SKA34__.RAST.CDS.466 or Photobacterium_sp_SKA34__.RAST.CDS.1309 or Photobacterium_sp_SKA34__.RAST.CDS.2304 or Photobacterium_sp_SKA34__.RAST.CDS.894 or Photobacterium_sp_SKA34__.RAST.CDS.1563 or Photobacterium_sp_SKA34__.RAST.CDS.1564.
- Glycyl-L-methionine + H2O ⇌ Glycine + L-methionine in the cytoplasm. Hydrolysis of Glycyl-L-methionine (EC 3.4.11.23), encoded by Photobacterium_sp_SKA34__.RAST.CDS.466 or Photobacterium_sp_SKA34__.RAST.CDS.1309 or Photobacterium_sp_SKA34__.RAST.CDS.2304 or Photobacterium_sp_SKA34__.RAST.CDS.894 or Photobacterium_sp_SKA34__.RAST.CDS.1564 or Photobacterium_sp_SKA34__.RAST.CDS.1563.
- Glycyl-L-asparagine + H2O ⇌ L-asparagine + Glycine in the cytoplasm. Hydrolysis of Glycyl-L-asparagine (EC 3.4.11.23), encoded by Photobacterium_sp_SKA34__.RAST.CDS.466 or Photobacterium_sp_SKA34__.RAST.CDS.1309 or Photobacterium_sp_SKA34__.RAST.CDS.2304 or Photobacterium_sp_SKA34__.RAST.CDS.894 or Photobacterium_sp_SKA34__.RAST.CDS.1564 or Photobacterium_sp_SKA34__.RAST.CDS.1563.
- Glycyl-L-aspartate + H2O ⇌ L-aspartate + Glycine in the cytoplasm. Hydrolysis of Glycyl-L-aspartate (EC 3.4.11.23), encoded by Photobacterium_sp_SKA34__.RAST.CDS.466 or Photobacterium_sp_SKA34__.RAST.CDS.1309 or Photobacterium_sp_SKA34__.RAST.CDS.2304 or Photobacterium_sp_SKA34__.RAST.CDS.894 or Photobacterium_sp_SKA34__.RAST.CDS.1563 or Photobacterium_sp_SKA34__.RAST.CDS.1564.
- Glycyl-L-glutamine + H2O ⇌ L-glutamine + Glycine in the cytoplasm. Hydrolysis of Glycyl-L-glutamine (EC 3.4.11.23), encoded by Photobacterium_sp_SKA34__.RAST.CDS.466 or Photobacterium_sp_SKA34__.RAST.CDS.1309 or Photobacterium_sp_SKA34__.RAST.CDS.2304 or Photobacterium_sp_SKA34__.RAST.CDS.894 or Photobacterium_sp_SKA34__.RAST.CDS.1564 or Photobacterium_sp_SKA34__.RAST.CDS.1563.
- Glycyl-L-glutamate + H2O ⇌ L-glutamate + Glycine in the cytoplasm. Hydrolysis of Glycyl-L-glutamate (EC 3.4.11.23), encoded by Photobacterium_sp_SKA34__.RAST.CDS.466 or Photobacterium_sp_SKA34__.RAST.CDS.1309 or Photobacterium_sp_SKA34__.RAST.CDS.2304 or Photobacterium_sp_SKA34__.RAST.CDS.894 or Photobacterium_sp_SKA34__.RAST.CDS.1563 or Photobacterium_sp_SKA34__.RAST.CDS.1564.
- Glycylleucine + H2O ⇌ Glycine + L-leucine in the cytoplasm. Hydrolysis of Glycylleucine (EC 3.4.11.2), encoded by Photobacterium_sp_SKA34__.RAST.CDS.466 or Photobacterium_sp_SKA34__.RAST.CDS.1309 or Photobacterium_sp_SKA34__.RAST.CDS.2304 or Photobacterium_sp_SKA34__.RAST.CDS.894 or Photobacterium_sp_SKA34__.RAST.CDS.1563 or Photobacterium_sp_SKA34__.RAST.CDS.1564.
- Glycylphenylalanine + H2O ⇌ Glycine + L-phenylalanine in the cytoplasm. Hydrolysis of Glycylphenylalanine (EC 3.4.11.2), encoded by Photobacterium_sp_SKA34__.RAST.CDS.466 or Photobacterium_sp_SKA34__.RAST.CDS.1309 or Photobacterium_sp_SKA34__.RAST.CDS.2304 or Photobacterium_sp_SKA34__.RAST.CDS.894 or Photobacterium_sp_SKA34__.RAST.CDS.1564 or Photobacterium_sp_SKA34__.RAST.CDS.1563.
- Glycylproline + H2O ⇌ Glycine + L-proline in the cytoplasm. Hydrolysis of Prolylglycine (EC 3.4.13.18), encoded by Photobacterium_sp_SKA34__.RAST.CDS.466 or Photobacterium_sp_SKA34__.RAST.CDS.1309 or Photobacterium_sp_SKA34__.RAST.CDS.2304 or Photobacterium_sp_SKA34__.RAST.CDS.894 or Photobacterium_sp_SKA34__.RAST.CDS.1563 or Photobacterium_sp_SKA34__.RAST.CDS.1564.
- Glycyl-L-tyrosine + H2O ⇌ Glycine + L-tyrosine in the cytoplasm. Hydrolysis of Glycyl-L-tyrosine (EC 3.4.11.23), encoded by Photobacterium_sp_SKA34__.RAST.CDS.466 or Photobacterium_sp_SKA34__.RAST.CDS.1309 or Photobacterium_sp_SKA34__.RAST.CDS.2304 or Photobacterium_sp_SKA34__.RAST.CDS.894 or Photobacterium_sp_SKA34__.RAST.CDS.1563 or Photobacterium_sp_SKA34__.RAST.CDS.1564.
- Gly-Cys + H2O → L-cysteine + Glycine in the cytoplasm. Gly-Cys aminopeptidase, encoded by Photobacterium_sp_SKA34__.RAST.CDS.466 or Photobacterium_sp_SKA34__.RAST.CDS.1309 or Photobacterium_sp_SKA34__.RAST.CDS.2304 or Photobacterium_sp_SKA34__.RAST.CDS.894 or Photobacterium_sp_SKA34__.RAST.CDS.1564 or Photobacterium_sp_SKA34__.RAST.CDS.1563.

Genes: Photobacterium_sp_SKA34__.RAST.CDS.466, Photobacterium_sp_SKA34__.RAST.CDS.1309, Photobacterium_sp_SKA34__.RAST.CDS.2304, Photobacterium_sp_SKA34__.RAST.CDS.894, Photobacterium_sp_SKA34__.RAST.CDS.1563, Photobacterium_sp_SKA34__.RAST.CDS.1564